Reactions with no subsystem in Ligilactobacillus ruminis (part 3 of 3)
Subsystem of Lactobacillus ruminis strain PEL65 (Tjmoutinho/Lactobacillus), a genome-scale metabolic model of Ligilactobacillus ruminis. It holds 349 reactions and 193 genes.

- H2O + Brachiose → 2 D-Glucose in the cytosol. Isomaltose 6-alpha-D-glucanohydrolase (EC 3.2.1.10), encoded by 1623_._14_._peg_._492.
- → RNA transcription in the cytosol. RNA transcription, encoded by 1623_._14_._peg_._1091 and 1623_._14_._peg_._1137 and 1623_._14_._peg_._1138 and 1623_._14_._peg_._1339 and 1623_._14_._peg_._1340 and 1623_._14_._peg_._1651 and 1623_._14_._peg_._1715 and 1623_._14_._peg_._1831 and 1623_._14_._peg_._709.
- H2O + 1-tetradec-7-enoyl-sn-glycerol 3-phosphate → 2 H+ + Glycerol-3-phosphate + tetradecenoate in the cytosol. Lysophospholipase L1 (2-acylglycerophosphotidate, n-C14:1) (periplasm) (EC 3.1.1.5), encoded by 1623_._14_._peg_._1816.
- H2O + N-Methylhexanamide ⇌ Methanamine + Hexanoate in the cytosol. N-Methylhexanamide amidohydrolase (EC 3.5.1.39), encoded by 1623_._14_._peg_._840.
- alpha-D-Hexose 1-phosphate ⇌ alpha-D-Hexose 6-phosphate in the cytosol. alpha-D-Hexose 1-phosphate 1,6-phosphomutase (EC 5.4.2.2), encoded by 1623_._14_._peg_._273.
- 24 ATP + 24 D-Alanine + Isotetradecanoyllipoteichoic acid (n=24), linked, unsubstituted → 24 PPi + 24 AMP + 48 H+ + Isotetradecanoyllipoteichoic acid (n=24), linked, D-alanine substituted in the cytosol. isotetradecanoyl-lipoteichoic acid synthesis (n=24), unlinked, D-alanine substituted, encoded by 1623_._14_._peg_._790.
- H2O + Ala-Leu → L-Alanine + L-Leucine in the cytosol. aminopeptidase (EC 3.4.13.18), encoded by 1623_._14_._peg_._984 or 1623_._14_._peg_._1730.
- NAD + Secondary alcohol ⇌ NADH + H+ + Ketone in the cytosol. Secondary_alcohol:NAD+ oxidoreductase (EC 1.1.1.1), encoded by 1623_._14_._peg_._1285 or 1623_._14_._peg_._297 or 1623_._14_._peg_._90.
- → Protein biosynthesis in the cytosol. Protein biosynthesis, encoded by (1623_._14_._peg_._1074 or 1623_._14_._peg_._1075) and (1623_._14_._peg_._1395 or 1623_._14_._peg_._141) and 1623_._14_._peg_._1069 and 1623_._14_._peg_._1099 and 1623_._14_._peg_._1101 and 1623_._14_._peg_._1107 and 1623_._14_._peg_._125 and 1623_._14_._peg_._1266 and 1623_._14_._peg_._1335 and 1623_._14_._peg_._1336 and 1623_._14_._peg_._134 and 1623_._14_._peg_._135 and 1623_._14_._peg_._145 and 1623_._14_._peg_._146 and 1623_._14_._peg_._1466 and 1623_._14_._peg_._1539 and 1623_._14_._peg_._1557 and 1623_._14_._peg_._1558 and 1623_._14_._peg_._1606 and 1623_._14_._peg_._1607 and 1623_._14_._peg_._1637 and 1623_._14_._peg_._1645 and 1623_._14_._peg_._1656 and 1623_._14_._peg_._1679 and 1623_._14_._peg_._1680 and 1623_._14_._peg_._1705 and 1623_._14_._peg_._1712 and 1623_._14_._peg_._1713 and 1623_._14_._peg_._1719 and 1623_._14_._peg_._1724 and 1623_._14_._peg_._1725 and 1623_._14_._peg_._1727 and 1623_._14_._peg_._1823 and 1623_._14_._peg_._1824 and 1623_._14_._peg_._1830 and 1623_._14_._peg_._1832 and 1623_._14_._peg_._1833 and 1623_._14_._peg_._1834 and 1623_._14_._peg_._1838 and 1623_._14_._peg_._1839 and 1623_._14_._peg_._1840 and 1623_._14_._peg_._1841 and 1623_._14_._peg_._1842 and 1623_._14_._peg_._1843 and 1623_._14_._peg_._1844 and 1623_._14_._peg_._1845 and 1623_._14_._peg_._1846 and 1623_._14_._peg_._1847 and 1623_._14_._peg_._1848 and 1623_._14_._peg_._1849 and 1623_._14_._peg_._1850 and 1623_._14_._peg_._1851 and 1623_._14_._peg_._1852 and 1623_._14_._peg_._1853 and 1623_._14_._peg_._1854 and 1623_._14_._peg_._1855 and 1623_._14_._peg_._1856 and 1623_._14_._peg_._1857 and 1623_._14_._peg_._191 and 1623_._14_._peg_._192 and 1623_._14_._peg_._1921 and 1623_._14_._peg_._193 and 1623_._14_._peg_._1968 and 1623_._14_._peg_._1999 and 1623_._14_._peg_._2004 and 1623_._14_._peg_._2039 and 1623_._14_._peg_._216 and 1623_._14_._peg_._574 and 1623_._14_._peg_._593 and 1623_._14_._peg_._636 and 1623_._14_._peg_._638 and 1623_._14_._peg_._639 and 1623_._14_._peg_._649.
- ATP + 1,2-Diisohexadecanoyl-sn-glycerol ⇌ ADP + 1,2-diisohexadecanoyl-sn-glycerol 3-phosphate in the cytosol. isohexadecanoyl-Diacylglycerol kinase (EC 2.7.1.107), encoded by 1623_._14_._peg_._1709.
- CTP + 1,2-diisohexadecanoyl-sn-glycerol 3-phosphate ⇌ PPi + H+ + CDP-1,2-diisohexadecanoylglycerol in the cytosol. isohexadecanoyl-phosphatidate cytidylyltransferase (EC 2.7.7.41), encoded by 1623_._14_._peg_._1413.
- L-Serine + CDP-1,2-diisohexadecanoylglycerol → CMP + 2 H+ + Diisohexadecanoylphosphatidylserine in the cytosol. isohexadecanoyl-CDPdiacylglycerol-serine O-phosphatidyltransferase (EC 2.7.8.8), encoded by 1623_._14_._peg_._834.
- 2 H+ + Diisohexadecanoylphosphatidylserine ⇌ CO2 + Diisohexadecanoylphosphatidylethanolamine in the cytosol. isohexadecanoyl-phosphatidylserine decarboxylase (EC 4.1.1.65), encoded by 1623_._14_._peg_._835.
- H2O + 2-Acyl-sn-glycero-3-phosphoglycerol tetradec-7-enoyl → H+ + Glycerophosphoglycerol + tetradecenoate in the cytosol. Lysophospholipase L2 (2-acylglycerophosphoglycerol, n-C14:1) (EC 3.1.1.5), encoded by 1623_._14_._peg_._1816.
- 24 ATP + 24 D-Alanine + Palmitoyllipoteichoic acid (n=24), linked, unsubstituted → 24 PPi + 24 AMP + 48 H+ + Palmitoyllipoteichoic acid (n=24), linked, D-alanine substituted in the cytosol. palmitoyl-lipoteichoic acid synthesis (n=24), unlinked, D-alanine substituted, encoded by 1623_._14_._peg_._790.
- 24 ATP + 24 D-Alanine + Isohexadecanoyllipoteichoic acid (n=24), linked, unsubstituted → 24 PPi + 24 AMP + 48 H+ + Isohexadecanoyllipoteichoic acid (n=24), linked, D-alanine substituted in the cytosol. isohexadecanoyl-lipoteichoic acid synthesis (n=24), unlinked, D-alanine substituted, encoded by 1623_._14_._peg_._790.
- 5 H2O + Dextrin → 6 D-Glucose in the cytosol. Maltodextrin glucosidase (dextrin), encoded by 1623_._14_._peg_._492.
- UDP-glucosamine ⇌ UDP-galactosamine in the cytosol. UDPglucosamine 4-epimerase (EC 5.1.3.16), encoded by 1623_._14_._peg_._1626.
- H2O + 1,3-Bisphospho-D-glycerate → Phosphate + H+ + 3-Phosphoglycerate in the cytosol. 3-Phospho-D-glyceroyl phosphate phosphohydrolase (EC 3.6.1.7), encoded by 1623_._14_._peg_._1900 or 1623_._14_._peg_._667.
- H2O + Arbutin-6P ⇌ D-glucose-6-phosphate + Quinol in the cytosol. Arbutin 6-phosphate glucohydrolase (EC 3.2.1.86), encoded by 1623_._14_._peg_._1359 or 1623_._14_._peg_._1567 or 1623_._14_._peg_._484 or 1623_._14_._peg_._547.
- H2O + Salicin-6P → D-glucose-6-phosphate + Saligenin in the cytosol. 6-phospho-beta-glucosidase, encoded by 1623_._14_._peg_._1359 or 1623_._14_._peg_._1567 or 1623_._14_._peg_._484 or 1623_._14_._peg_._547.
- hexadecanoyl-acp + Malonyl-acyl-carrierprotein- → CO2 + ACP + 3-Oxooctodecanoyl-ACP in the cytosol. 3-Oxooctodecanoyl-ACP:malonyl-[acyl-carrier-protein] C-acyltransferase (decarboxylating) (EC 2.3.1.0), encoded by (1623_._14_._peg_._172 or 1623_._14_._peg_._1937) and 1623_._14_._peg_._1933.
- H2O + 5-Hydroxyisourate → CO2 + H+ + (R)-Allantoin in the cytosol. rxn04132, no gene assigned.
- ATP + Viomycin ⇌ ADP + H+ + O-Phosphoviomycin in the cytosol. ATP:viomycin O-phosphotransferase (EC 2.7.1.103), encoded by 1623_._14_._peg_._1709.
- ATP + 1,2-Dianteisopentadecanoyl-sn-glycerol ⇌ ADP + 1,2-dianteisopentadecanoyl-sn-glycerol 3-phosphate in the cytosol. anteisopentadecanoyl-Diacylglycerol kinase (EC 2.7.1.107), encoded by 1623_._14_._peg_._1709.
- CTP + 1,2-dianteisopentadecanoyl-sn-glycerol 3-phosphate ⇌ PPi + H+ + CDP-1,2-dianteisopentadecanoylglycerol in the cytosol. anteisopentadecanoyl-phosphatidate cytidylyltransferase (EC 2.7.7.41), encoded by 1623_._14_._peg_._1413.
- L-Serine + CDP-1,2-dianteisopentadecanoylglycerol → CMP + 2 H+ + Dianteisopentadecanoylphosphatidylserine in the cytosol. anteisopentadecanoyl-CDPdiacylglycerol-serine O-phosphatidyltransferase (EC 2.7.8.8), encoded by 1623_._14_._peg_._834.
- 2 H+ + Dianteisopentadecanoylphosphatidylserine ⇌ CO2 + Dianteisopentadecanoylphosphatidylethanolamine in the cytosol. anteisopentadecanoyl-phosphatidylserine decarboxylase (EC 4.1.1.65), encoded by 1623_._14_._peg_._835.
- 24 ATP + 24 D-Alanine + Anteisopentadecanoyllipoteichoic acid (n=24), linked, unsubstituted → 24 PPi + 24 AMP + 47 H+ + Anteisopentadecanoyllipoteichoic acid (n=24), linked, D-alanine substituted in the cytosol. anteisopentadecanoyl-lipoteichoic acid synthesis (n=24), unlinked, D-alanine substituted, encoded by 1623_._14_._peg_._790.
- H2O + Se-Adenosylselenohomocysteine ⇌ Adenosine + Selenohomocysteine in the cytosol. Se-Adenosylselenohomocysteine hydrolase (EC 3.3.1.1), encoded by 1623_._14_._peg_._1009 or 1623_._14_._peg_._1053.
- H2O + 2-Acyl-sn-glycero-3-phosphoethanolamine tetradec-7-enoyl → H+ + Glycerophosphoethanolamine + tetradecenoate in the cytosol. Lysophospholipase L2 (2-acylglycerophosphoethanolamine, n-C14:1) (EC 3.1.1.5), encoded by 1623_._14_._peg_._1816.
- ATP + Protein histidine ⇌ ADP + H+ + Protein N-pros-phosphohistidine in the cytosol. ATP:protein-L-histidine N(pi)-phosphotransferase (EC 2.7.13.1), encoded by 1623_._14_._peg_._130 or 1623_._14_._peg_._1952.
- CMP-N-acetylneuraminate + GM2 ⇌ CMP + H+ + GD2 in the cytosol. rxn06750 (EC 2.4.99.8), encoded by 1623_._14_._peg_._1737.
- NADH + H+ + 4-methyl-trans-pent-2-enoyl-ACP → NAD + 4-methyl-pentanoyl-ACP in the cytosol. 4-methyl-trans-pent-2-enoyl-ACP:NAD+ oxidoreductase (A-specific) (EC 1.3.1.0), encoded by 1623_._14_._peg_._1927.
- Malonyl-acyl-carrierprotein- + 4-methyl-pentanoyl-ACP → CO2 + ACP + 6-methyl-3-oxo-heptanoyl-ACP in the cytosol. 4-methyl-pentanoyl-ACP:malonyl-[acyl-carrier-protein] C-acyltransferase (decarboxylating) (EC 2.3.1.0), encoded by (1623_._14_._peg_._172 or 1623_._14_._peg_._1937) and 1623_._14_._peg_._1933.
- NADH + H+ + 12-methyl-trans-tridec-2-enoyl-ACP → NAD + 12-methyl-tridecanoyl-ACP in the cytosol. 12-methyl-trans-tridec-2-enoyl-ACP:NAD+ oxidoreductase (A-specific) (EC 1.3.1.0), encoded by 1623_._14_._peg_._1927.
- Malonyl-acyl-carrierprotein- + 12-methyl-tridecanoyl-ACP → CO2 + ACP + 14-methyl-3-oxo-pentadecanoyl-ACP in the cytosol. 12-methyl-tridecanoyl-ACP:malonyl-[acyl-carrier-protein] C-acyltransferase (decarboxylating) (EC 2.3.1.0), encoded by (1623_._14_._peg_._172 or 1623_._14_._peg_._1937) and 1623_._14_._peg_._1933.
- Protein serine ⇌ [Protein]-D-serine in the cytosol. [Protein]-L-serine epimerase (EC 5.1.1.16), encoded by 1623_._14_._peg_._1495.
- ADP + ribose-5-phosphate ⇌ Phosphate + ADPribose in the cytosol. ADP:D-ribose-5-phosphate adenylyltransferase (EC 2.7.7.35), encoded by 1623_._14_._peg_._2231.
- CMP-N-acetylneuraminate + alpha-N-Acetylneuraminyl-2,3-beta-D-galactosyl-R ⇌ CMP + H+ + alpha-N-Acetylneuraminyl-2,8-alpha-N-acetylneuraminyl-2,3-beta-D- galactosyl-R in the cytosol. CMP-N-acetylneuraminate:alpha-N-acetylneuraminyl-2,3-beta-D-galactoside alpha-2,8-N-acetylneuraminyltransferase (EC 2.4.99.8), encoded by 1623_._14_._peg_._1737.
- H2O + H+ + L-2-Lysophosphatidylethanolamine → Glycerophosphoethanolamine + ocdca in the cytosol. Lysophospholipase L1 (2-acylglycerophosphoethanolamine, n-C18:0) (periplasm) (EC 3.1.1.5), encoded by 1623_._14_._peg_._1816.
- H2O + S-Methyl-3-phospho-1-thio-D-glycerate ⇌ Phosphate + H+ + S-Methyl-1-thio-D-glycerate in the cytosol. S-Methyl-3-phospho-1-thio-D-glycerate phosphohydrolase (EC 3.1.3.14), encoded by 1623_._14_._peg_._120.
- 3-Lysolecithin ⇌ 2-Lysolecithin in the cytosol. Lysolecithin 2,3-acylmutase (EC 5.4.1.1), encoded by 1623_._14_._peg_._12 or 1623_._14_._peg_._2064.
- H2O + 2-tetradec-7-enoyl-sn-glycerol 3-phosphate → 2 H+ + Glycerol-3-phosphate + tetradecenoate in the cytosol. Lysophospholipase L2 (2-acylglycerophosphotidate, n-C14:1) (EC 3.1.1.5), encoded by 1623_._14_._peg_._1816.
- ATP + 1,2-Diacyl-sn-glycerol didodecanoyl ⇌ ADP + 1,2-didodecanoyl-sn-glycerol 3-phosphate in the cytosol. diacylglycerol kinase (n-C12:0) (EC 2.7.1.107), encoded by 1623_._14_._peg_._1709.
- CTP + 1,2-didodecanoyl-sn-glycerol 3-phosphate ⇌ PPi + H+ + CDP-1,2-didodecanoylglycerol in the cytosol. CDP-diacylglycerol synthetase (n-C12:0) (EC 2.7.7.41), encoded by 1623_._14_._peg_._1413.
- L-Serine + CDP-1,2-didodecanoylglycerol → CMP + 2 H+ + phosphatidylserine didodecanoyl in the cytosol. Phosphatidylserine syntase (n-C12:0) (EC 2.7.8.8), encoded by 1623_._14_._peg_._834.
- 2 H+ + phosphatidylserine didodecanoyl ⇌ CO2 + phosphatidylethanolamine didodecanoyl in the cytosol. Phosphatidylserine decarboxylase (n-C12:0) (EC 4.1.1.65), encoded by 1623_._14_._peg_._835.
- UDP-glucose + glucosyl-galactosyl-glucosyl-inner core oligosaccharide lipid A ⇌ UDP + glucosyl-glucosyl-galactosyl-glucosyl-inner core oligosaccharide lipid A in the cytosol. glucosyltransferase III (LPS core synthesis), encoded by 1623_._14_._peg_._527.
- H2O + cellobiose 6-phoshate → D-Glucose + D-glucose-6-phosphate in the cytosol. 6-phospho-beta-D-glucosyl-(1->4)-D-glucose 6-phosphoglucohydrolase (EC 3.2.1.86), encoded by (1623_._14_._peg_._1359 or 1623_._14_._peg_._1567 or 1623_._14_._peg_._484 or 1623_._14_._peg_._547) or (1623_._14_._peg_._1359 or 1623_._14_._peg_._1567 or 1623_._14_._peg_._484 or 1623_._14_._peg_._547).
- NADH + H+ + 8-methyl-trans-non-2-enoyl-ACP → NAD + 8-methyl-nonanoyl-ACP in the cytosol. 8-methyl-trans-non-2-enoyl-ACP:NAD+ oxidoreductase (A-specific) (EC 1.3.1.0), encoded by 1623_._14_._peg_._1927.
- Malonyl-acyl-carrierprotein- + 8-methyl-nonanoyl-ACP → CO2 + ACP + 10-methyl-3-oxo-undecanoyl-ACP in the cytosol. 8-methyl-nonanoyl-ACP:malonyl-[acyl-carrier-protein] C-acyltransferase (decarboxylating) (EC 2.3.1.0), encoded by (1623_._14_._peg_._172 or 1623_._14_._peg_._1937) and 1623_._14_._peg_._1933.
- ATP + NH3 + Undecaprenyl-diphospho-N-acetylmuramoyl--N-acetylglucosamine-L-ala-D-glu-meso-2-6-diaminopimeloyl-D-ala-D-ala → ADP + Phosphate + H+ + Undecaprenyl-diphospho-N-acetylmuramoyl-(N-acetylglucosamine)-L-alanyl-D-glutaminyl-meso-2,6-diaminopimeloyl-D-alanyl-D-alanine in the cytosol. Undecaprenyl-diphospho-N-acetylmuramoyl-(N-acetylglucosamine)- (EC 6.3.1.2), encoded by 1623_._14_._peg_._1405.
- AMP + Triphosphate ⇌ ADP + PPi in the cytosol. adenylate kinase (Inorganic triphosphate), encoded by 1623_._14_._peg_._1836.
- H2O + 5-Hydroxyisourate → CO2 + H+ + Allantoin in the cytosol. rxn04133, no gene assigned.
- H2O + Acetamide → NH3 + Acetate in the cytosol. Acetamide amidohydrolase (EC 3.5.1.4), encoded by 1623_._14_._peg_._925.
- H2O2 + trdrd → 2 H2O + trdox in the cytosol. hydrogen peroxide reductase (thioredoxin) (EC 1.11.1.-), encoded by Thioredoxin or Thioredoxin or Thioredoxin.
- NADH + H+ + trans-Octodec-2-enoyl-ACP → NAD + Octodecanoyl-ACP in the cytosol. trans-Octodec-2-enoyl-ACP:NAD+ oxidoreductase (A-specific) (EC 1.3.1.0), encoded by 1623_._14_._peg_._1927.
- ATP + 1,2-Diisotetradecanoyl-sn-glycerol ⇌ ADP + 1,2-diisotetradecanoyl-sn-glycerol 3-phosphate in the cytosol. isotetradecanoyl-Diacylglycerol kinase (EC 2.7.1.107), encoded by 1623_._14_._peg_._1709.
- CTP + 1,2-diisotetradecanoyl-sn-glycerol 3-phosphate ⇌ PPi + H+ + CDP-1,2-diisotetradecanoylglycerol in the cytosol. isotetradecanoyl-phosphatidate cytidylyltransferase (EC 2.7.7.41), encoded by 1623_._14_._peg_._1413.
- L-Serine + CDP-1,2-diisotetradecanoylglycerol → CMP + 2 H+ + Diisotetradecanoylphosphatidylserine in the cytosol. isotetradecanoyl-CDPdiacylglycerol-serine O-phosphatidyltransferase (EC 2.7.8.8), encoded by 1623_._14_._peg_._834.
- 2 H+ + Diisotetradecanoylphosphatidylserine ⇌ CO2 + Diisotetradecanoylphosphatidylethanolamine in the cytosol. isotetradecanoyl-phosphatidylserine decarboxylase (EC 4.1.1.65), encoded by 1623_._14_._peg_._835.
- ATP + 1,2-Diacyl-sn-glycerol ditetradecanoyl ⇌ ADP + 1,2-ditetradecanoyl-sn-glycerol 3-phosphate in the cytosol. diacylglycerol kinase (n-C14:0) (EC 2.7.1.107), encoded by 1623_._14_._peg_._1709.
- CTP + 1,2-ditetradecanoyl-sn-glycerol 3-phosphate ⇌ PPi + H+ + CDP-1,2-ditetradecanoylglycerol in the cytosol. CDP-diacylglycerol synthetase (n-C14:0) (EC 2.7.7.41), encoded by 1623_._14_._peg_._1413.
- L-Serine + CDP-1,2-ditetradecanoylglycerol → CMP + 2 H+ + phosphatidylserine ditetradecanoyl in the cytosol. Phosphatidylserine syntase (n-C14:0) (EC 2.7.8.8), encoded by 1623_._14_._peg_._834.
- 2 H+ + phosphatidylserine ditetradecanoyl ⇌ CO2 + phosphatidylethanolamine ditetradecanoyl in the cytosol. Phosphatidylserine decarboxylase (n-C14:0) (EC 4.1.1.65), encoded by 1623_._14_._peg_._835.
- 2-Dehydropantoate ⇌ Formaldehyde + 3-Methyl-2-oxobutanoate in the cytosol. 2-dehydropantoate formaldehyde-lyase (3-methyl-2-oxobutanoate-forming) (EC 2.1.2.11, 4.1.2.12), encoded by 1623_._14_._peg_._587.
- NAD + Formaldehyde + Mycothiol ⇌ NADH + H+ + S-Formylmycothiol in the cytosol. formaldehyde:NAD+ oxidoreductase (mycothiol-formylating) (EC 1.2.1.-, 1.2.1.66), encoded by 1623_._14_._peg_._604.
- ATP + 1,2-Diacyl-sn-glycerol dihexadec-9-enoyl ⇌ ADP + 1,2-dihexadec-9-enoyl-sn-glycerol 3-phosphate in the cytosol. diacylglycerol kinase (n-C16:1) (EC 2.7.1.107), encoded by 1623_._14_._peg_._1709.
- CTP + 1,2-dihexadec-9-enoyl-sn-glycerol 3-phosphate ⇌ PPi + H+ + CDP-1,2-dihexadec-9-enoylglycerol in the cytosol. CDP-diacylglycerol synthetase (n-C16:1) (EC 2.7.7.41), encoded by 1623_._14_._peg_._1413.
- L-Serine + CDP-1,2-dihexadec-9-enoylglycerol → CMP + 2 H+ + phosphatidylserine dihexadec-9-enoyl in the cytosol. Phosphatidylserine syntase (n-C16:1) (EC 2.7.8.8), encoded by 1623_._14_._peg_._834.
- 2 H+ + phosphatidylserine dihexadec-9-enoyl ⇌ CO2 + phosphatidylethanolamine dihexadec-9enoyl in the cytosol. Phosphatidylserine decarboxylase (n-C16:1) (EC 4.1.1.65), encoded by 1623_._14_._peg_._835.
- UDP-glucose + 1,2-Diisoheptadecanoyl-sn-glycerol → UDP + Monoglucosyl-1,2 diisoheptadecanoylglycerol in the cytosol. isoheptadecanoyl-UDP-glucosyltransferase (monoglucosyl), no gene assigned.
- UDP-glucose + Monoglucosyl-1,2 diisoheptadecanoylglycerol → UDP + Diglucosyl-1,2 diisoheptadecanoylglycerol in the cytosol. isoheptadecanoyl-UDP-glucosyltransferase (diglucosyl), no gene assigned.
- 24 CDPglycerol + Diglucosyl-1,2 diisoheptadecanoylglycerol → 24 CMP + 24 H+ + Isoheptadecanoyllipoteichoic acid (n=24), linked, unsubstituted in the cytosol. isoheptadecanoyl-lipoteichoic acid synthesis (n=24), linked, unsubstituted (EC 2.7.8.12), no gene assigned.
- 24 ATP + 24 D-Alanine + Isoheptadecanoyllipoteichoic acid (n=24), linked, unsubstituted → 24 PPi + 24 AMP + 48 H+ + Isoheptadecanoyllipoteichoic acid (n=24), linked, D-alanine substituted in the cytosol. isoheptadecanoyl-lipoteichoic acid synthesis (n=24), unlinked, D-alanine substituted, encoded by 1623_._14_._peg_._790.
- 24 UDP-glucose + Isoheptadecanoyllipoteichoic acid (n=24), linked, unsubstituted → 24 UDP + Isoheptadecanoyllipoteichoic acid (n=24), linked, glucose substituted in the cytosol. isoheptadecanoyl-lipoteichoic acid synthesis (n=24), linked, glucose substituted (EC 2.4.1.52), no gene assigned.
- 24 UDP-N-acetylglucosamine + Isoheptadecanoyllipoteichoic acid (n=24), linked, unsubstituted → 24 UDP + Isoheptadecanoyllipoteichoic acid (n=24), linked, N-acetyl-D-glucosamine in the cytosol. isoheptadecanoyl-lipoteichoic acid synthesis (n=24), linked, N-acetylglucosamine substituted (EC 2.7.8.-), no gene assigned.
- UDP-glucose + 1,2-Diacyl-sn-glycerol dioctadecanoyl → UDP + Monoglucosyl-1,2 distearoylglycerol in the cytosol. stearoyl-UDP-glucosyltransferase (monoglucosyl), no gene assigned.
- UDP-glucose + Monoglucosyl-1,2 distearoylglycerol → UDP + Diglucosyl-1,2 distearoylglycerol in the cytosol. stearoyl-UDP-glucosyltransferase (diglucosyl), no gene assigned.
- 24 CDPglycerol + Diglucosyl-1,2 distearoylglycerol → 24 CMP + 24 H+ + Stearoyllipoteichoic acid (n=24), linked, unsubstituted in the cytosol. stearoyl-lipoteichoic acid synthesis (n=24), linked, unsubstituted (EC 2.7.8.12), no gene assigned.
- 24 ATP + 24 D-Alanine + Stearoyllipoteichoic acid (n=24), linked, unsubstituted → 24 PPi + 24 AMP + 48 H+ + Stearoyllipoteichoic acid (n=24), linked, D-alanine substituted in the cytosol. stearoyl-lipoteichoic acid synthesis (n=24), unlinked, D-alanine substituted, encoded by 1623_._14_._peg_._790.
- 24 UDP-glucose + Stearoyllipoteichoic acid (n=24), linked, unsubstituted → 24 UDP + Stearoyllipoteichoic acid (n=24), linked, glucose substituted in the cytosol. stearoyl-lipoteichoic acid synthesis (n=24), linked, glucose substituted (EC 2.4.1.52), no gene assigned.
- 24 UDP-N-acetylglucosamine + Stearoyllipoteichoic acid (n=24), linked, unsubstituted → 24 UDP + Stearoyllipoteichoic acid (n=24), linked, N-acetyl-D-glucosamine in the cytosol. stearoyl-lipoteichoic acid synthesis (n=24), linked, N-acetylglucosamine substituted (EC 2.7.8.-), no gene assigned.
- UDP-glucose + 1,2-Dianteisoheptadecanoyl-sn-glycerol → UDP + Monoglucosyl-1,2 dianteisoheptadecanoylglycerol in the cytosol. anteisoheptadecanoyl-UDP-glucosyltransferase (monoglucosyl), no gene assigned.
- UDP-glucose + Monoglucosyl-1,2 dianteisoheptadecanoylglycerol → UDP + Diglucosyl-1,2 dianteisoheptadecanoylglycerol in the cytosol. anteisoheptadecanoyl-UDP-glucosyltransferase (diglucosyl), no gene assigned.
- 24 CDPglycerol + Diglucosyl-1,2 dianteisoheptadecanoylglycerol → 24 CMP + 24 H+ + Anteisoheptadecanoyllipoteichoic acid (n=24), linked, unsubstituted in the cytosol. anteisoheptadecanoyl-lipoteichoic acid synthesis (n=24), linked, unsubstituted (EC 2.7.8.12), no gene assigned.
- 24 ATP + 24 D-Alanine + Anteisoheptadecanoyllipoteichoic acid (n=24), linked, unsubstituted → 24 PPi + 24 AMP + 48 H+ + Anteisoheptadecanoyllipoteichoic acid (n=24), linked, D-alanine substituted in the cytosol. anteisoheptadecanoyl-lipoteichoic acid synthesis (n=24), unlinked, D-alanine substituted, encoded by 1623_._14_._peg_._790.
- 24 UDP-glucose + Anteisoheptadecanoyllipoteichoic acid (n=24), linked, unsubstituted → 24 UDP + Anteisoheptadecanoyllipoteichoic acid (n=24), linked, glucose substituted in the cytosol. anteisoheptadecanoyl-lipoteichoic acid synthesis (n=24), linked, glucose substituted (EC 2.4.1.52), no gene assigned.
- 24 UDP-N-acetylglucosamine + Anteisoheptadecanoyllipoteichoic acid (n=24), linked, unsubstituted → 24 UDP + Anteisoheptadecanoyllipoteichoic acid (n=24), linked, N-acetyl-D-glucosamine in the cytosol. anteisoheptadecanoyl-lipoteichoic acid synthesis (n=24), linked, N-acetylglucosamine substituted (EC 2.7.8.-), no gene assigned.
- Isopentenyldiphosphate + all-trans-Hexaprenyl diphosphate → PPi + H+ + all-trans-Heptaprenyl diphosphate in the cytosol. trans-hexaprenyltranstransferase (EC 2.5.1.-, 2.5.1.30), no gene assigned.
- Isopentenyldiphosphate + all-trans-Heptaprenyl diphosphate → PPi + H+ + Farnesylfarnesylgeraniol in the cytosol. rxn12008 (EC 2.5.1.-), no gene assigned.
- H2O + 30 UDP-glucose + 30 UDP-N-acetyl-D-galactosamine → 30 UDP + 30 H+ + 30 UMP + tcam in the cytosol. TECA4S, no gene assigned.
- O2 + 2 2-Octaprenylphenol → 2 2-Octaprenyl-6-hydroxyphenol in the cytosol. 2-octaprenylphenol hydroxylase, no gene assigned.
- NAD + H+ + 2 Cob(I)yrinate diamide → NADH + 2 Cob(II)yrinate diamide in the cytosol. cob(II)yrinic acid a,c-diamide reductase, no gene assigned.
- H2O + Adenosine 3-5-bisphosphate → Phosphate + AMP in the cytosol. Adenosine 3',5'-bisphosphate 3'-phosphohydrolase (EC 3.1.3.7), no gene assigned.
- O2 + 2-Octaprenyl-6-methoxyphenol → H2O + 2-Octaprenyl-6-methoxy-1,4-benzoquinone in the cytosol. 2-octaprenyl-6-methoxyphenol hydroxylase, no gene assigned.
- 45 CDPglycerol + N-Acetyl-beta-D-mannosaminyl-1,4-N-acetyl-D- glucosaminyldiphosphoundecaprenol → 45 CMP + 45 H+ + Prenol-45n teichoic acid in the cytosol. CDP-glycerol:poly(glycerophosphate) glycerophosphotransferase (EC 2.7.8.12), no gene assigned.
- 45 ATP + 45 D-Alanine + Prenol-45n teichoic acid → 45 PPi + 45 AMP + 90 H+ + Prenol-45n teichoic acid-alanine substituted in the cytosol. D-alanine-poly(phosphoribitol) ligase (EC 6.1.1.13), encoded by 1623_._14_._peg_._790 and 1623_._14_._peg_._792 and 1623_._14_._peg_._793.
- 45 UDP-glucose + Prenol-45n teichoic acid → 45 UDP + Prenol-45n teichoic acid-glucose substituted in the cytosol. Poly(glycerol-phosphate) alpha-glucosyltransferase (EC 2.4.1.52), no gene assigned.
- ATP + H2CO3 + Holo-[carboxylase] ⇌ ADP + Phosphate + H+ + Carboxybiotin-carboxyl-carrier protein in the cytosol. biotin-carboxyl-carrier-protein:carbon-dioxide ligase (ADP-forming) (EC 6.3.4.14), encoded by (1623_._14_._peg_._230 or 1623_._14_._peg_._233) and 1623_._14_._peg_._1930 and 1623_._14_._peg_._1932.
- Acetyl-CoA + Carboxybiotin-carboxyl-carrier protein → Malonyl-CoA + Holo-[carboxylase] in the cytosol. Acetyl-CoA:carbon-dioxide ligase (ADP-forming) (EC 6.4.1.2), encoded by 1623_._14_._peg_._1928 and 1623_._14_._peg_._1929.
- ADPglucose + glycogen(n-1) ⇌ ADP + Glycogen in the cytosol. glycogen synthase (ADPGlc) (EC 2.4.1.21), encoded by 1623_._14_._peg_._2072.
- Phosphate + Glycogen ⇌ Glucose-1-phosphate + glycogen(n-1) in the cytosol. 1,4-alpha-glucan-branching enzyme, encoded by 1623_._14_._peg_._2073.
- L-Lactate + Menaquinone 8 → Pyruvate + Menaquinol 8 in the cytosol. L-Lactate dehydrogenase (menaquinone) (EC 1.1.2.3), encoded by 1623_._14_._peg_._1061 or 1623_._14_._peg_._1798.
- S-Adenosyl-homocysteine + H+ + Acetaldehyde + Cobalt-precorrin 6 → H2O + S-Adenosyl-L-methionine + Cobalt-precorrin 5 in the cytosol. precorrin-5 C1-methyltransferase (EC 2.1.1.-), no gene assigned.
- S-Adenosyl-L-methionine + 2-Demethylmenaquinone 8 → S-Adenosyl-homocysteine + H+ + Menaquinone 8 in the cytosol. S-adenosylmethione:2-demethylmenaquinone methyltransferase, no gene assigned.
- S-Adenosyl-homocysteine + Cobalt-precorrin 3 → S-Adenosyl-L-methionine + 2 H+ + Cobalt-precorrin 2 in the cytosol. Cobalt-precorrin-2 C(20)-methyltransferase (EC 2.1.1.151), no gene assigned.
- CO2 + 2 S-Adenosyl-homocysteine + H+ + Cobalt-precorrin 8 → 2 S-Adenosyl-L-methionine + Cobalt-precorrin 6B in the cytosol. precorrin-6Y C5,15-methyltransferase (decarboxylating) (EC 2.1.1.132), no gene assigned.
- S-Adenosyl-homocysteine + H+ + Menaquinone 7 → S-Adenosyl-L-methionine + 2dmmq7 in the cytosol. S-adenosylmethione:2-demthylmenaquinone methyltransferase (menaquinone 7), no gene assigned.
- NADH + CO2 + PPi + H+ + 2dmmq7 → NAD + 1-4-Dihydroxy-2-naphthoate + all-trans-Heptaprenyl diphosphate in the cytosol. 1,4-dihydroxy-2-naphthoate octaprenyltransferase, no gene assigned.